One subsystem of KBase model GCF_000827125.1, a genome-scale metabolic model of Geoalkalibacter subterraneus: 4 reactions and 3 genes.
The model file names no subsystems; reactions are grouped by the subsystem or pathway that their identifiers have in BiGG, VMH, KEGG or MetaCyc, so a group may be only a fragment of its pathway.

1. Glycolate oxidase
   Glycolate + Ubiquinone-8 ⇌ Glyoxalate + Ubiquinol-8  (cytosol)
   Genes: GSUB_RS02110 and GSUB_RS02105

2. Glycolate oxidase
   Glycolate + Menaquinone 8 → Glyoxalate + Menaquinol 8  (cytosol)
   Genes: GSUB_RS02110 and GSUB_RS02105

3. Glycolate oxidase
   Glycolate + 2-Demethylmenaquinone 8 → Glyoxalate + 2-Demethylmenaquinol 8  (cytosol)
   Genes: GSUB_RS02110 and GSUB_RS02105

4. Amylomaltase (maltohexaose), EC 2.4.1.25
   Maltose + Maltohexaose ⇌ D-Glucose + Maltoheptaose  (cytosol)
   Genes: GSUB_RS03915

Genes: GSUB_RS02110, GSUB_RS02105, GSUB_RS03915

Subsystem: Alternate Carbon Metabolism